# Cardiolipin Biosynthesis CL(10:0/16:0/16:1(9Z)/24:1(9Z)) (SMP0004415, PW005213)

Organism: Saccharomyces cerevisiae
Category: Metabolite Pathway / Metabolic

## Summary
The biosynthesis of cardiolipin (CL) begins in the endoplasmic reticulum. Glycerone phosphate interacts with an NADPH resulting in the release of NADP and glycerol 3-phosphate. Glycerol 3-phosphate reacts with glycerol-3-phosphate O-acyltransferase resulting in the release of 1-acyl-sn-glycerol 3-phosphate (lysophosphatidic acid or LysoPA). The resulting compound reacts with an acyl-CoA via lysophosphatidate acyltransferase, resulting in the release of a phosphatidic acid (PA or 1,2-diacyl-sn-glycerol 3-phosphate). Phosphatidic acid is transported to the mitochondrial outer membrane. Once in, it gets transported into the mitochondrial inner membrane. The phosphatidic acid reacts with cytidine triphosphate through a phosphatidate cytidyltransferase resulting in the release of a CDP-diacylglycerol (CDP-DG). The resulting compound reacts with a glycerol 3-phosphate through a CDP-diacylglycerol-glycerol-3-phosphate 3-phosphatidyltransferase resulting in the release of cytidine monophosphate and phosphatidylglycerophosphate (PGP). PGP reacts with phosphatidylglycerophosphatase GEP4 resulting in the release of phosphatidylglycerol (PG). PG reacts with a CDP-DG through a cardiolipin synthase resulting in the release of CL and cytidine monophosphate. Cardiolipin remodelling begins with the removal of an acyl chain to form 1-monolysocardiolipin (1-MLCL) via the lipase Cld1p. This is followed by the enzyme Taz1p transferring an acyl chain from a phospholipid (e.g. phosphatidylcholine) to reform cardiolipin.

## Proteins
Glycerol-3-phosphate O-acyltransferase 2 (GPT2, P36148); Glycerol-3-phosphate O-acyltransferase 1 (SCT1, P32784); acyl-CoA:lyso-phospholipid acyltransferase (ALE1, Q08548); Probable 1-acyl-sn-glycerol-3-phosphate acyltransferase (SLC1, P33333); Lipase 4 (TGL4, P36165); Lysophosphatidic acid:oleoyl-CoA acyltransferase 1 (LOA1, Q06508); Lipase 5 (TGL5, Q12043); CDP-diacylglycerol--glycerol-3-phosphate 3-phosphatidyltransferase (PGS1, P25578); Phosphatidate cytidylyltransferase, mitochondrial (TAM41, P53230); Phosphatidylglycerophosphatase GEP4, mitochondrial (GEP4, P38812); Protein UPS1, mitochondrial (UPS1, Q05776); Mitochondrial distribution and morphology protein 34 (MDM34, P53083); Phosphatidate cytidylyltransferase (CDS1, P38221); Mitochondrial distribution and morphology protein 35 (MDM35, O60200); Maintenance of mitochondrial morphology protein 1 (MMM1, P41800); Mitochondrial distribution and morphology protein 10 (MDM10, P18409); Mitochondrial distribution and morphology protein 12 (MDM12, Q92328); Cardiolipin synthase (CMP-forming) (CRD1, Q07560); lipase Cldp1 (CENPK1137D_3078, N1P9W4); transacylase Taz1p (CENPK1137D_1833, N1NWI7)

## Metabolites
(2E)-Hexadecenoyl-CoA; 1-MLCL(0:0/10:0/16:0/16:1(9Z)); 1-palmitoylglycerol 3-phosphate; 2-MLCL(10:0/16:0/16:1(9Z)/0:0); CDP-DG(10:0/16:0); CDP-DG(16:1(9Z)/24:1(9Z)); CL(10:0/16:0/16:1(9Z)/24:1(9Z)); Coenzyme A; Cytidine monophosphate; Cytidine triphosphate; Glycerol 3-phosphate; Glycerone phosphate; Hydrogen Ion; NADP; NADPH; PA(10:0/16:0); PG(16:0/16:0); PGP(16:0/16:0); Palmityl-CoA; Phosphate; Pyrophosphate; Water

## Reactions
1. Hydrogen Ion + Glycerone phosphate + NADPH => NADP + Glycerol 3-phosphate
2. (2E)-Hexadecenoyl-CoA + Glycerol 3-phosphate => Coenzyme A + 1-palmitoylglycerol 3-phosphate; catalyst: Glycerol-3-phosphate O-acyltransferase (GPT2, SCT1)
3. Palmityl-CoA + 1-palmitoylglycerol 3-phosphate => Coenzyme A + PA(10:0/16:0); catalyst: oleoyl-CoA: lysophosphatidate acyltransferase (LOA1, ALE1, TGL4, SLC1, TGL5)
4. Transport: PA(10:0/16:0) [Mitochondrial Outer Membrane] => PA(10:0/16:0) [Inner Membrane]; transporter: Ups1/Mdm35p heterodimer (UPS1, MDM35)
5. Transport: PA(10:0/16:0) [Endoplasmic Reticulum] => PA(10:0/16:0) [Mitochondrial Outer Membrane]; transporter: ERMES COMPLEX (MMM1, MDM12, MDM10, MDM34)
6. PA(10:0/16:0) + Cytidine triphosphate + Hydrogen Ion => CDP-DG(10:0/16:0) + Pyrophosphate; catalyst: Phosphatidate cytidylyltransferase (CDS1, TAM41); EC 2.7.7.41
7. CDP-DG(10:0/16:0) + Glycerol 3-phosphate => Cytidine monophosphate + PGP(16:0/16:0) + Hydrogen Ion; catalyst: CDP-diacylglycerol--glycerol-3-phosphate 3-phosphatidyltransferase (PGS1); EC 2.7.8.5
8. Water + PGP(16:0/16:0) => PG(16:0/16:0) + Phosphate; catalyst: Phosphatidylglycerophosphatase GEP4, mitochondrial (GEP4); EC 3.1.3.27
9. PG(16:0/16:0) + CDP-DG(16:1(9Z)/24:1(9Z)) => Cytidine monophosphate + Hydrogen Ion + CL(10:0/16:0/16:1(9Z)/24:1(9Z)); catalyst: Cardiolipin synthase (CMP-forming) (CRD1); EC 2.7.8.41
10. CL(10:0/16:0/16:1(9Z)/24:1(9Z)) => CL(10:0/16:0/16:1(9Z)/24:1(9Z)) (the change is not specified)
11. CL(10:0/16:0/16:1(9Z)/24:1(9Z)) => 1-MLCL(0:0/10:0/16:0/16:1(9Z)); catalyst: lipase Cldp1 (CENPK1137D_3078)
12. 1-MLCL(0:0/10:0/16:0/16:1(9Z)) => 2-MLCL(10:0/16:0/16:1(9Z)/0:0)
13. 2-MLCL(10:0/16:0/16:1(9Z)/0:0) => 2-MLCL(10:0/16:0/16:1(9Z)/0:0) (the change is not specified)
14. 2-MLCL(10:0/16:0/16:1(9Z)/0:0) => CL(10:0/16:0/16:1(9Z)/24:1(9Z)); catalyst: transacylase Taz1p (CENPK1137D_1833)

## References
PMID 8196651, PMID 7961476, PMID 15210723, PMID 7476212, PMID 8789261, PMID 9169874, PMID 11544256, PMID 8196765, PMID 24374639, PMID 7608137, PMID 1332308, PMID 8972579, PMID 8203164